Pathway: Metabolic pathways - Trichophyton benhamiae (part 5 of 8)
KEGG pathway abe01100
Organism: Trichophyton benhamiae (Eukaryotes > Fungi > Ascomycetes > Eurotiomycetes)
Projected from a reference pathway through KEGG orthologs, so not all of it need apply to this organism.

[Further reactions]
3alpha,7alpha,12alpha-Trihydroxy-5beta-24-oxocholestanoyl-CoA <=> Choloyl-CoA. Propanoyl-CoA + Choloyl-CoA <=> CoA + 3alpha,7alpha,12alpha-Trihydroxy-5beta-24-oxocholestanoyl-CoA (R03719, EC 2.3.1.176). Catalysed by sterol carrier protein 2: ARB_01676.
(25R)-3alpha,7alpha-Dihydroxy-5beta-cholestanoyl-CoA <=> (25S)-3alpha,7alpha-Dihydroxy-5beta-cholestanoyl-CoA (R08739, EC 5.1.99.4). Catalysed by alpha-methylacyl-CoA racemase: ARB_06821.
3alpha,7alpha-Dihydroxy-5beta-24-oxocholestanoyl-CoA <=> Chenodeoxycholoyl-CoA. Propanoyl-CoA + Chenodeoxycholoyl-CoA <=> CoA + 3alpha,7alpha-Dihydroxy-5beta-24-oxocholestanoyl-CoA (R04811, EC 2.3.1.176). Catalysed by sterol carrier protein 2: ARB_01676.
trans-Hex-2-enoyl-CoA <=> Hexanoyl-CoA. trans-Hex-2-enoyl-CoA + NADPH + H+ <=> Hexanoyl-CoA + NADP+ (R06985, EC 1.3.1.38). Catalysed by mitochondrial enoyl-[acyl-carrier protein] reductase / trans-2-enoyl-CoA reductase: ARB_06054.
trans-Oct-2-enoyl-CoA <=> Octanoyl-CoA. Octanoyl-CoA + NADP+ <=> trans-Oct-2-enoyl-CoA + NADPH + H+ (R03776, EC 1.3.1.38). Catalysed by mitochondrial enoyl-[acyl-carrier protein] reductase / trans-2-enoyl-CoA reductase: ARB_06054.
trans-Dec-2-enoyl-CoA <=> Decanoyl-CoA. Decanoyl-CoA + NADP+ <=> trans-Dec-2-enoyl-CoA + NADPH + H+ (R04753, EC 1.3.1.38). Catalysed by mitochondrial enoyl-[acyl-carrier protein] reductase / trans-2-enoyl-CoA reductase: ARB_06054.
2-trans-Dodecenoyl-CoA <=> Lauroyl-CoA. Lauroyl-CoA + NADP+ <=> 2-trans-Dodecenoyl-CoA + NADPH + H+ (R03856, EC 1.3.1.38). Catalysed by mitochondrial enoyl-[acyl-carrier protein] reductase / trans-2-enoyl-CoA reductase: ARB_06054.
trans-Tetradec-2-enoyl-CoA <=> Tetradecanoyl-CoA. Tetradecanoyl-CoA + NADP+ <=> trans-Tetradec-2-enoyl-CoA + NADPH + H+ (R03989, EC 1.3.1.38). Catalysed by mitochondrial enoyl-[acyl-carrier protein] reductase / trans-2-enoyl-CoA reductase: ARB_06054.
trans-Hexadec-2-enoyl-CoA <=> Palmitoyl-CoA. Palmitoyl-CoA + NADP+ <=> trans-Hexadec-2-enoyl-CoA + NADPH + H+ (R01278, EC 1.3.1.38). Catalysed by mitochondrial enoyl-[acyl-carrier protein] reductase / trans-2-enoyl-CoA reductase: ARB_06054.
Cycloartenol <=> 24-Methylidenecycloartanol. Cycloartenol + S-Adenosyl-L-methionine <=> 24-Methylidenecycloartanol + S-Adenosyl-L-homocysteine (R07481, EC 2.1.1.41). Catalysed by sterol 24-C-methyltransferase: ARB_05210, ARB_05997.
Obtusifoliol <=> 4alpha-Methyl-5alpha-ergosta-8,14,24(28)-trien-3beta-ol. Obtusifoliol + 3 [Reduced NADPH---hemoprotein reductase] + 3 Oxygen <=> 4alpha-Methyl-5alpha-ergosta-8,14,24(28)-trien-3beta-ol + Formate + 3 [Oxidized NADPH---hemoprotein reductase] + 4 H2O (R05731, EC 1.14.14.154). Catalysed by sterol 14alpha-demethylase: ARB_00950, ARB_05314.
4alpha-Methyl-5alpha-ergosta-8,14,24(28)-trien-3beta-ol <=> 4alpha-Methylfecosterol. 4alpha-Methyl-5alpha-ergosta-8,14,24(28)-trien-3beta-ol + NADPH + H+ <=> 4alpha-Methylfecosterol + NADP+ (R07483, EC 1.3.1.70). Catalysed by Delta14-sterol reductase: ARB_00813, ARB_05648.
4alpha-Methylfecosterol <=> 24-Methylenelophenol (R07484, EC 5.3.3.5). Catalysed by cholestenol Delta-isomerase: ARB_01849.
Delta7-Avenasterol <=> 5-Dehydroavenasterol. Delta7-Avenasterol + 2 Ferrocytochrome b5 + Oxygen + 2 H+ <=> 5-Dehydroavenasterol + 2 Ferricytochrome b5 + 2 H2O (R07486, EC 1.14.19.20). Catalysed by Delta7-sterol 5-desaturase: ARB_04289, ARB_05812.
3-Oxopropanoate <=> 3-Hydroxypropanoate. 3-Hydroxypropanoate + NADP+ <=> 3-Oxopropanoate + NADPH + H+ (R09289, EC 1.1.1.-). Catalysed by 3-hydroxy acid dehydrogenase / malonic semialdehyde reductase: ARB_03034.
(3S)-Citramalyl-CoA <=> Acetyl-CoA + Pyruvate (R00237, EC 4.1.3.25). Catalysed by (S)-citramalyl-CoA lyase: ARB_00115.
OPC8-CoA <=> trans-2-Enoyl-OPC8-CoA. OPC8-CoA + FAD <=> trans-2-Enoyl-OPC8-CoA + FADH2 (R07888, EC 1.3.3.6). Catalysed by acyl-CoA oxidase: ARB_08051.
3-Oxo-OPC8-CoA <=> OPC6-CoA. OPC6-CoA + Acetyl-CoA <=> CoA + 3-Oxo-OPC8-CoA (R07891, EC 2.3.1.16). Catalysed by acetyl-CoA acyltransferase 1: ARB_01644, ARB_02304.
OPC6-CoA <=> trans-2-Enoyl-OPC6-CoA. OPC6-CoA + FAD <=> trans-2-Enoyl-OPC6-CoA + FADH2 (R07892, EC 1.3.3.6). Catalysed by acyl-CoA oxidase: ARB_08051.
3-Oxo-OPC6-CoA <=> OPC4-CoA. OPC4-CoA + Acetyl-CoA <=> CoA + 3-Oxo-OPC6-CoA (R07895, EC 2.3.1.16). Catalysed by acetyl-CoA acyltransferase 1: ARB_01644, ARB_02304.
OPC4-CoA <=> trans-2-Enoyl-OPC4-CoA. OPC4-CoA + FAD <=> trans-2-Enoyl-OPC4-CoA + FADH2 (R07896, EC 1.3.3.6). Catalysed by acyl-CoA oxidase: ARB_08051.
3-Oxo-OPC4-CoA <=> (+)-7-Isojasmonic acid CoA. (+)-7-Isojasmonic acid CoA + Acetyl-CoA <=> CoA + 3-Oxo-OPC4-CoA (R07899, EC 2.3.1.16). Catalysed by acetyl-CoA acyltransferase 1: ARB_01644, ARB_02304.
4-Coumarate <=> p-Coumaroyl-CoA. ATP + 4-Coumarate + CoA <=> AMP + Diphosphate + p-Coumaroyl-CoA (R01616, EC 6.2.1.12). Catalysed by 4-coumarate--CoA ligase: ARB_02436, ARB_03625, ARB_06685.
Pyruvate <=> Oxaloacetate. ATP + Pyruvate + HCO3- <=> ADP + Orthophosphate + Oxaloacetate (R00344, EC 6.4.1.1). Catalysed by pyruvate carboxylase: ARB_01082.
Citrate <=> Acetyl-CoA. ATP + Citrate + CoA <=> ADP + Orthophosphate + Acetyl-CoA + Oxaloacetate (R00352, EC 2.3.3.8). Catalysed by ATP citrate (pro-S)-lyase: ARB_02742, ARB_02743.
2-Oxoglutarate <=> L-Glutamate. L-Glutamate + NADP+ + H2O <=> 2-Oxoglutarate + Ammonia + NADPH + H+ (R00248, EC 1.4.1.4). Catalysed by glutamate dehydrogenase (NADP+): ARB_02702.
D-Erythrose 4-phosphate + Glycerone phosphate <=> Sedoheptulose 1,7-bisphosphate. Sedoheptulose 1,7-bisphosphate <=> Glycerone phosphate + D-Erythrose 4-phosphate (R01829, EC 4.1.2.13). Catalysed by fructose-bisphosphate aldolase, class II: ARB_02876, ARB_02934.
ent-Kaurene <=> Kaur-16-en-18-ol. ent-Kaurene + [Reduced NADPH---hemoprotein reductase] + Oxygen <=> Kaur-16-en-18-ol + [Oxidized NADPH---hemoprotein reductase] + H2O (R06291, EC 1.14.14.86). Catalysed by ent-kaurene oxidase: ARB_00548.
Kaur-16-en-18-ol <=> Kaur-16-en-18-al. Kaur-16-en-18-ol + [Reduced NADPH---hemoprotein reductase] + Oxygen <=> Kaur-16-en-18-al + [Oxidized NADPH---hemoprotein reductase] + 2 H2O (R06292, EC 1.14.14.86). Catalysed by ent-kaurene oxidase: ARB_00548.
Kaur-16-en-18-al <=> Kaur-16-en-18-oic acid. Kaur-16-en-18-al + [Reduced NADPH---hemoprotein reductase] + Oxygen <=> Kaur-16-en-18-oic acid + [Oxidized NADPH---hemoprotein reductase] + H2O (R06293, EC 1.14.14.86). Catalysed by ent-kaurene oxidase: ARB_00548.
15-cis-Phytoene <=> all-trans-Phytofluene. 15-cis-Phytoene + Acceptor <=> all-trans-Phytofluene + Reduced acceptor (R09692, EC 1.3.99.30). Catalysed by phytoene desaturase (3,4-didehydrolycopene-forming): ARB_03950.
all-trans-Phytofluene <=> all-trans-zeta-Carotene. all-trans-Phytofluene + Acceptor <=> all-trans-zeta-Carotene + Reduced acceptor (R04787, EC 1.3.99.30). Catalysed by phytoene desaturase (3,4-didehydrolycopene-forming): ARB_03950.
all-trans-zeta-Carotene <=> all-trans-Neurosporene. all-trans-zeta-Carotene + Reduced acceptor + Oxygen <=> all-trans-Neurosporene + 2 H2O + Acceptor (R04798, EC 1.3.99.30). Catalysed by phytoene desaturase (3,4-didehydrolycopene-forming): ARB_03950.
all-trans-Neurosporene <=> Lycopene. all-trans-Neurosporene + Reduced acceptor + Oxygen <=> Lycopene + Acceptor + 2 H2O (R04800, EC 1.3.99.30). Catalysed by phytoene desaturase (3,4-didehydrolycopene-forming): ARB_03950.
Dolichyl phosphate D-mannose + [Protein]-L-serine <=> (Man)1 (Ser/Thr)1. Dolichyl phosphate D-mannose + [Protein]-L-serine <=> Dolichyl phosphate + G13027 (R07620, EC 2.4.1.109). Catalysed by dolichyl-phosphate-mannose-protein mannosyltransferase: ARB_04255, ARB_06487, ARB_07290.
5-Oxopentanoate <=> Glutarate. 5-Oxopentanoate + NAD+ + H2O <=> Glutarate + NADH + H+ (R02401, EC 1.2.1.20). Catalysed by succinate-semialdehyde dehydrogenase / glutarate-semialdehyde dehydrogenase: ARB_00225.
Glutaryl-CoA <=> Crotonoyl-CoA. Glutaryl-CoA + Electron-transferring flavoprotein <=> Crotonoyl-CoA + Reduced electron-transferring flavoprotein + CO2 (R02488, EC 1.3.8.6). Catalysed by glutaryl-CoA dehydrogenase: ARB_07238.
L-Glutamate <=> L-Glutamyl-tRNA(Glu). tRNA(Glu) + L-Glutamate + ATP <=> L-Glutamyl-tRNA(Glu) + Diphosphate + AMP (R05578, EC 6.1.1.17). Catalysed by glutamyl-tRNA synthetase: ARB_02409, ARB_03219, ARB_05537.
Malonyl-[acp] methyl ester <=> 3-Ketoglutaryl-[acp] methyl ester. Malonyl-[acp] methyl ester + Malonyl-[acyl-carrier protein] <=> 3-Ketoglutaryl-[acp] methyl ester + CO2 + Acyl-carrier protein (R10115, EC 2.3.1.179). Catalysed by 3-oxoacyl-[acyl-carrier-protein] synthase II: ARB_03850.
3-Ketoglutaryl-[acp] methyl ester <=> 3-Hydroxyglutaryl-[acp] methyl ester. 3-Ketoglutaryl-[acp] methyl ester + NADPH + H+ <=> 3-Hydroxyglutaryl-[acp] methyl ester + NADP+ (R10116, EC 1.1.1.100). Catalysed by 3-oxoacyl-[acyl-carrier protein] reductase: ARB_02065, ARB_05487.
Glutaryl-[acp] methyl ester <=> 3-Ketopimeloyl-[acp] methyl ester. Glutaryl-[acp] methyl ester + Malonyl-[acyl-carrier protein] <=> 3-Ketopimeloyl-[acp] methyl ester + CO2 + Acyl-carrier protein (R10119, EC 2.3.1.179). Catalysed by 3-oxoacyl-[acyl-carrier-protein] synthase II: ARB_03850.
3-Ketopimeloyl-[acp] methyl ester <=> 3-Hydroxypimeloyl-[acp] methyl ester. 3-Ketopimeloyl-[acp] methyl ester + NADPH + H+ <=> 3-Hydroxypimeloyl-[acp] methyl ester + NADP+ (R10120, EC 1.1.1.100). Catalysed by 3-oxoacyl-[acyl-carrier protein] reductase: ARB_02065, ARB_05487.
5-Methoxy-2-methyl-3-(all-trans-polyprenyl)benzene-1,4-diol <=> 3-Demethylubiquinol. 5-Methoxy-2-methyl-3-(all-trans-polyprenyl)benzene-1,4-diol + Reduced acceptor + Oxygen <=> 3-Demethylubiquinol + Acceptor + H2O (R12067, EC 1.14.99.60). Catalysed by 3-demethoxyubiquinol 3-hydroxylase: ARB_02484.
D-Glucuronate <=> L-Gulonate. L-Gulonate + NADP+ <=> D-Glucuronate + NADPH + H+ (R01481, EC 1.1.1.2). Catalysed by alcohol dehydrogenase (NADP+): ARB_00450, ARB_05690, ARB_06120.
Xylitol <=> D-Xylulose. Xylitol + NAD+ <=> D-Xylulose + NADH + H+ (R01896, EC 1.1.1.14, 1.1.1.9). Catalysed by L-iditol 2-dehydrogenase: ARB_02064; D-xylulose reductase: ARB_04704.
D-Xylulose <=> D-Xylulose 5-phosphate. ATP + D-Xylulose <=> ADP + D-Xylulose 5-phosphate (R01639, EC 2.7.1.17). Catalysed by xylulokinase: ARB_01284.
5-Carboxy-2-pentenoyl-CoA <=> (3S)-3-Hydroxyadipyl-CoA. 5-Carboxy-2-pentenoyl-CoA + H2O <=> (3S)-3-Hydroxyadipyl-CoA (R06942, EC 4.2.1.17). Catalysed by enoyl-CoA hydratase: ARB_06519.
(3S)-3-Hydroxyadipyl-CoA <=> 3-Oxoadipyl-CoA. (3S)-3-Hydroxyadipyl-CoA + NAD+ <=> 3-Oxoadipyl-CoA + NADH + H+ (R06941, EC 1.1.1.157). Catalysed by 3-hydroxybutyryl-CoA dehydrogenase: ARB_03702.
Oxaloacetate + Propanoyl-CoA <=> 2-Methylcitrate. 2-Methylcitrate + CoA <=> Propanoyl-CoA + Oxaloacetate + H2O (R00931, EC 2.3.3.5). Catalysed by 2-methylcitrate synthase: ARB_07628.
2-Methylcitrate <=> (Z)-But-2-ene-1,2,3-tricarboxylate. 2-Methylcitrate <=> (Z)-But-2-ene-1,2,3-tricarboxylate + H2O (R04424, EC 4.2.1.79). Catalysed by 2-methylcitrate dehydratase: ARB_07625.
(2S,3R)-3-Hydroxybutane-1,2,3-tricarboxylate <=> Succinate. (2S,3R)-3-Hydroxybutane-1,2,3-tricarboxylate <=> Pyruvate + Succinate (R00409, EC 4.1.3.30). Catalysed by isocitrate/methylisocitrate lyase: ARB_07627, ARB_07814.
D-Fructose 6-phosphate <=> D-Mannose 6-phosphate. D-Mannose 6-phosphate <=> D-Fructose 6-phosphate (R00772, EC 5.3.1.8). Catalysed by mannose-6-phosphate isomerase: ARB_03605.
Oxaloacetate <=> L-Aspartate. L-Aspartate + 2-Oxoglutarate <=> Oxaloacetate + L-Glutamate (R00355, EC 2.6.1.1). Catalysed by aspartate aminotransferase, cytoplasmic: ARB_04957, ARB_05138; aspartate aminotransferase, mitochondrial: ARB_03740.
Pyruvate <=> L-Alanine. L-Alanine + 2-Oxoglutarate <=> Pyruvate + L-Glutamate (R00258, EC 2.6.1.2). Catalysed by alanine transaminase: ARB_02969.
N-Acetyl-L-citrulline <=> L-Citrulline. N-Acetyl-L-citrulline + H2O <=> Acetate + L-Citrulline (R09107, EC 3.5.1.16). Catalysed by acetylornithine deacetylase: ARB_01041.
Acetate <=> Acetyl phosphate. ATP + Acetate <=> ADP + Acetyl phosphate (R00315, EC 2.7.2.1). Catalysed by acetate kinase: ARB_05681.
Acetate <=> Acetyl-CoA. ATP + Acetate + CoA <=> AMP + Diphosphate + Acetyl-CoA (R00235, EC 6.2.1.1). Catalysed by acetyl-CoA synthetase: ARB_02294.
L-Gulonate <=> L-Gulono-1,4-lactone. L-Gulono-1,4-lactone + H2O <=> L-Gulonate (R02933, EC 3.1.1.17). Catalysed by gluconolactonase: ARB_07013.
2-Oxo-3-hydroxy-4-phosphobutanoate <=> O-Phospho-4-hydroxy-L-threonine. O-Phospho-4-hydroxy-L-threonine + 2-Oxoglutarate <=> 2-Oxo-3-hydroxy-4-phosphobutanoate + L-Glutamate (R05085, EC 2.6.1.52). Catalysed by phosphoserine aminotransferase: ARB_04156.
Pyridoxine phosphate <=> Pyridoxal phosphate. Pyridoxine phosphate + Oxygen <=> Hydrogen peroxide + Pyridoxal phosphate (R00278, EC 1.4.3.5). Catalysed by pyridoxamine 5'-phosphate oxidase: ARB_02994, ARB_03007.
D-Galactonate <=> 2-Dehydro-3-deoxy-D-galactonate. D-Galactonate <=> 2-Dehydro-3-deoxy-D-galactonate + H2O (R03033, EC 4.2.1.6). Catalysed by galactonate dehydratase: ARB_05623.
L-Tryptophan <=> Tryptamine. L-Tryptophan <=> Tryptamine + CO2 (R00685, EC 4.1.1.105, 4.1.1.28). Catalysed by aromatic-L-amino-acid/L-tryptophan decarboxylase: ARB_03722.
17alpha-Hydroxyprogesterone <=> 5alpha-Pregnan-17alpha-ol-3,20-dione. 5alpha-Pregnan-17alpha-ol-3,20-dione + NADP+ <=> 17alpha-Hydroxyprogesterone + NADPH + H+ (R13215, EC 1.3.1.22). Catalysed by 3-oxo-5-alpha-steroid 4-dehydrogenase 1: ARB_01576.
2-trans,6-trans-Farnesal <=> Farnesoic acid. 2-trans,6-trans-Farnesal + NAD+ + H2O <=> Farnesoic acid + NADH + H+ (R08146, EC 1.2.1.3). Catalysed by aldehyde dehydrogenase (NAD+): ARB_01730, ARB_05929.
L-Threonine <=> 2-Oxobutanoate. L-Threonine <=> 2-Oxobutanoate + Ammonia (R00996, EC 4.3.1.19). Catalysed by threonine dehydratase: ARB_00219, ARB_00722, ARB_04907, ARB_05287; L-serine/L-threonine ammonia-lyase: ARB_01091.
(Gal)1 (GlcNAc)2 (S)1 <=> (Gal)1 (GlcNAc)1 (S)1. G13074 + H2O <=> G01391 + N-Acetyl-D-glucosamine (R07809, EC 3.2.1.52). Catalysed by hexosaminidase: ARB_01353, ARB_07893.
(Gal)1 (GlcNAc)2 (S)2 <=> (Gal)1 (GlcNAc)1 (S)1. G13073 + H2O <=> G01391 + N-Acetyl-D-glucosamine 6-sulfate (R07810, EC 3.2.1.52). Catalysed by hexosaminidase: ARB_01353, ARB_07893.
L-Cystathionine <=> L-Cysteine. L-Cystathionine + H2O <=> L-Cysteine + Ammonia + 2-Oxobutanoate (R01001, EC 4.4.1.1). Catalysed by cystathionine gamma-lyase: ARB_06473.
L-Tyrosine <=> Tyramine. L-Tyrosine <=> Tyramine + CO2 (R00736, EC 4.1.1.28). Catalysed by aromatic-L-amino-acid/L-tryptophan decarboxylase: ARB_03722.
Ammonia <=> L-Glutamine. ATP + L-Glutamate + Ammonia <=> ADP + Orthophosphate + L-Glutamine (R00253, EC 6.3.1.2). Catalysed by glutamine synthetase: ARB_07657, ARB_07766.
(2R)-3-Sulfolactate <=> 3-Sulfopyruvate. (2R)-3-Sulfolactate + NAD+ <=> 3-Sulfopyruvate + NADH + H+ (R07136, EC 1.1.1.37). Catalysed by malate dehydrogenase: ARB_00653, ARB_04281.
O-Phospho-L-homoserine <=> L-Threonine. O-Phospho-L-homoserine + H2O <=> L-Threonine + Orthophosphate (R01466, EC 4.2.3.1). Catalysed by threonine synthase: ARB_03793.
(GlcNAc)2 (Man)5 (Asn)1 => (GlcNAc)2 (Man)9 (Asn)1. GDP-D-mannose + G10694 <=> GDP + G01813 (R08599, EC 2.4.1.232). Catalysed by alpha 1,6-mannosyltransferase: ARB_06643.
8-Amino-7-(carboxyamino)nonanoate <=> Dethiobiotin. 8-Amino-7-(carboxyamino)nonanoate + ATP <=> Dethiobiotin + ADP + Orthophosphate (R12934, EC 6.3.3.3). Catalysed by bifunctional dethiobiotin synthetase / spermidine---8-amino-7-oxononanoate transaminase: ARB_01948.
N-Acetyl-alpha-D-galactosamine 1-phosphate <=> UDP-N-acetyl-D-galactosamine. UTP + N-Acetyl-alpha-D-galactosamine 1-phosphate <=> Diphosphate + UDP-N-acetyl-D-galactosamine (R10183, EC 2.7.7.83). Catalysed by UDP-N-acetylglucosamine/UDP-N-acetylgalactosamine diphosphorylase: ARB_04671.
Testosterone <=> Dihydrotestosterone. Dihydrotestosterone + NADP+ <=> Testosterone + NADPH + H+ (R02497, EC 1.3.1.22). Catalysed by 3-oxo-5-alpha-steroid 4-dehydrogenase 1: ARB_01576; 3-oxo-5-alpha-steroid 4-dehydrogenase 3 / polyprenol reductase: ARB_05619.
1D-myo-Inositol 3-phosphate <=> myo-Inositol. 1D-myo-Inositol 3-phosphate + H2O <=> myo-Inositol + Orthophosphate (R01187, EC 3.1.3.25). Catalysed by myo-inositol-1(or 4)-monophosphatase: ARB_06036.
Glycerone <=> Glycerone phosphate. ATP + Glycerone <=> ADP + Glycerone phosphate (R01011, EC 2.7.1.29). Catalysed by triose/dihydroxyacetone kinase / FAD-AMP lyase (cyclizing): ARB_03384.
N4-Acetylaminobutanal <=> 4-Acetamidobutanoate. N4-Acetylaminobutanal + NAD+ + H2O <=> 4-Acetamidobutanoate + NADH + H+ (R05050, EC 1.2.1.3). Catalysed by aldehyde dehydrogenase (NAD+): ARB_01730, ARB_05929.
5-Hydroxy-L-tryptophan <=> Serotonin. 5-Hydroxy-L-tryptophan <=> Serotonin + CO2 (R02701, EC 4.1.1.28). Catalysed by aromatic-L-amino-acid/L-tryptophan decarboxylase: ARB_03722.
(S)-Malate <=> Pyruvate + CO2. (S)-Malate + NADP+ <=> Pyruvate + CO2 + NADPH + H+ (R00216, EC 1.1.1.40). Catalysed by malate dehydrogenase (oxaloacetate-decarboxylating)(NADP+): ARB_05242.
D-erythro-3-Methylmalate <=> 2-Oxobutanoate. 2-Oxobutanoate + CO2 + NADH + H+ <=> D-erythro-3-Methylmalate + NAD+ (R00994, EC 1.1.1.85). Catalysed by 3-isopropylmalate dehydrogenase: ARB_02135.
[Lipoyl-carrier protein E2]-N6-octanoyl-L-lysine <=> Enzyme N6-(dihydrolipoyl)lysine. [Lipoyl-carrier protein E2]-N6-octanoyl-L-lysine + [Fe-S] cluster scaffold protein carrying a [4Fe-4S]2+ cluster + 2 S-Adenosyl-L-methionine + 2 Reduced [2Fe-2S] ferredoxin + 8 H+ <=> Enzyme N6-(dihydrolipoyl)lysine + [Fe-S] cluster scaffold protein + 2 Hydrogen sulfide + 4 Fe2+ + 2 L-Methionine + 2 5'-Deoxyadenosine + 2 Oxidized [2Fe-2S] ferredoxin (R12423, EC 2.8.1.8). Catalysed by lipoyl synthase: ARB_07274.
2,5-Dioxopentanoate <=> 2-Oxoglutarate. 2,5-Dioxopentanoate + NADP+ + H2O <=> 2-Oxoglutarate + NADPH + H+ (R00264, EC 1.2.1.3). Catalysed by aldehyde dehydrogenase (NAD+): ARB_01730, ARB_05929.
Guanine <=> Xanthine. Guanine + H2O <=> Xanthine + Ammonia (R01676, EC 3.5.4.3). Catalysed by guanine deaminase: ARB_06002.
5-(2-Hydroxyethyl)-4-methylthiazole <=> 4-Methyl-5-(2-phosphooxyethyl)thiazole. ATP + 5-(2-Hydroxyethyl)-4-methylthiazole <=> ADP + 4-Methyl-5-(2-phosphooxyethyl)thiazole (R04448, EC 2.7.1.50). Catalysed by thiamine-phosphate diphosphorylase / hydroxyethylthiazole kinase: ARB_04892.
4-Amino-5-hydroxymethyl-2-methylpyrimidine <=> 4-Amino-2-methyl-5-(phosphooxymethyl)pyrimidine. ATP + 4-Amino-5-hydroxymethyl-2-methylpyrimidine <=> ADP + 4-Amino-2-methyl-5-(phosphooxymethyl)pyrimidine (R03471, EC 2.7.1.49). Catalysed by hydroxymethylpyrimidine/phosphomethylpyrimidine kinase / thiaminase: ARB_05224.
4-Amino-5-hydroxymethyl-2-methylpyrimidine diphosphate + 4-Methyl-5-(2-phosphooxyethyl)thiazole <=> Thiamin monophosphate. 4-Amino-5-hydroxymethyl-2-methylpyrimidine diphosphate + 4-Methyl-5-(2-phosphooxyethyl)thiazole <=> Diphosphate + Thiamin monophosphate (R03223, EC 2.5.1.3). Catalysed by thiamine-phosphate diphosphorylase / hydroxyethylthiazole kinase: ARB_04892.
Prephenate <=> 3-(4-Hydroxyphenyl)pyruvate. Prephenate + NADP+ <=> 3-(4-Hydroxyphenyl)pyruvate + CO2 + NADPH + H+ (R01730, EC 1.3.1.13). Catalysed by prephenate dehydrogenase (NADP+): ARB_05782.
S-Adenosyl-L-methionine <=> 1-Aminocyclopropane-1-carboxylate. S-Adenosyl-L-methionine <=> 1-Aminocyclopropane-1-carboxylate + 5'-Methylthioadenosine (R00179, EC 4.4.1.14). Catalysed by 1-aminocyclopropane-1-carboxylate synthase: ARB_02992.
1D-myo-Inositol 1,3,4,6-tetrakisphosphate <=> 1D-myo-Inositol 1,3,4,5,6-pentakisphosphate. ATP + 1D-myo-Inositol 1,3,4,6-tetrakisphosphate <=> ADP + 1D-myo-Inositol 1,3,4,5,6-pentakisphosphate (R03478, EC 2.7.1.140). Catalysed by inositol-polyphosphate multikinase: ARB_03060.
1D-myo-Inositol 1,3,4,5,6-pentakisphosphate <=> Phytic acid. Phytic acid + ADP <=> 1D-myo-Inositol 1,3,4,5,6-pentakisphosphate + ATP (R05202, EC 2.7.1.158). Catalysed by inositol-pentakisphosphate 2-kinase: ARB_04271.
Malonyl-CoA <=> 6-Methylsalicylate. Acetyl-CoA + 3 Malonyl-CoA + NADPH + H+ <=> 6-Methylsalicylate + 4 CoA + 3 CO2 + NADP+ + H2O (R07253, EC 2.3.1.165). Catalysed by 6-methylsalicylic acid synthase: ARB_05854.
L-Arogenate <=> L-Phenylalanine. L-Arogenate <=> L-Phenylalanine + H2O + CO2 (R00691, EC 4.2.1.51). Catalysed by prephenate dehydratase: ARB_00875.
L-Glutamate 5-semialdehyde <=> L-Glutamate. L-Glutamate 5-semialdehyde + NADP+ + H2O <=> L-Glutamate + NADPH + H+ (R13148, EC 1.2.1.88). Catalysed by 1-pyrroline-5-carboxylate dehydrogenase: ARB_02785, ARB_02852.
myo-Inositol <=> D-Glucuronate. myo-Inositol + Oxygen <=> D-Glucuronate + H2O (R01184, EC 1.13.99.1). Catalysed by inositol oxygenase: ARB_03980.
O-Acetyl-L-serine + Hydrogen sulfide <=> L-Cysteine. O-Acetyl-L-serine + Hydrogen sulfide <=> L-Cysteine + Acetate (R00897, EC 2.5.1.47). Catalysed by cysteine synthase: ARB_00801, ARB_06565; O-acetylhomoserine/O-acetylserine sulfhydrylase: ARB_06737.
N-Acylsphingosine <=> Glucosylceramide. UDP-glucose + N-Acylsphingosine <=> UDP + Glucosylceramide (R01497, EC 2.4.1.80). Catalysed by ceramide glucosyltransferase: ARB_06972.
Betaine aldehyde <=> Betaine. Betaine aldehyde + NAD+ + H2O <=> Betaine + NADH + 2 H+ (R02565, EC 1.2.1.8). Catalysed by betaine-aldehyde dehydrogenase: ARB_05104.
Betaine aldehyde <=> Betaine. Betaine aldehyde + NADP+ + H2O <=> Betaine + NADPH + 2 H+ (R02566, EC 1.2.1.8). Catalysed by betaine-aldehyde dehydrogenase: ARB_05104.
UDP-alpha-D-galactose <=> UDP-alpha-D-galactofuranose (R00505, EC 5.4.99.9). Catalysed by UDP-galactopyranose mutase: ARB_00102.
Hexadecanoic acid <=> Palmitoyl-CoA. ATP + Hexadecanoic acid + CoA <=> AMP + Palmitoyl-CoA + Diphosphate (R01280, EC 6.2.1.3). Catalysed by long-chain-fatty-acid---CoA ligase: ARB_05167, ARB_06736.
Ubiquinone + NADH + H+ => Ubiquinol + NAD+. Ubiquinone + NADH + H+ + 4 H+ <=> Ubiquinol + NAD+ + 4 H+ (R11945, EC 7.1.1.2). Catalysed by NADH dehydrogenase (ubiquinone) Fe-S protein 1: ARB_06909; NADH dehydrogenase (ubiquinone) Fe-S protein 2: ARB_04412; NADH dehydrogenase (ubiquinone) Fe-S protein 3: ARB_01971; NADH dehydrogenase (ubiquinone) Fe-S protein 8: ARB_01245; NADH dehydrogenase (ubiquinone) flavoprotein 1: ARB_02297; NADH dehydrogenase (ubiquinone) flavoprotein 2: ARB_05044.
Ubiquinone + Succinate <=> Ubiquinol + Fumarate (R13223, EC 1.3.5.1). Catalysed by succinate dehydrogenase (ubiquinone) flavoprotein subunit: ARB_06591; succinate dehydrogenase (ubiquinone) iron-sulfur subunit: ARB_02933.
D-Ribose 5-phosphate <=> 5-Phospho-alpha-D-ribose 1-diphosphate. ATP + D-Ribose 5-phosphate <=> AMP + 5-Phospho-alpha-D-ribose 1-diphosphate (R01049, EC 2.7.6.1). Catalysed by ribose-phosphate pyrophosphokinase: ARB_00673, ARB_02057, ARB_02274.
(Glc)3 (GlcNAc)2 (Man)9 (PP-Dol)1 + Protein asparagine <=> Dolichyl diphosphate + (Glc)3 (GlcNAc)2 (Man)9 (Asn)1. Protein asparagine + G00008 <=> Dolichyl diphosphate + G00009 (R05976, EC 2.4.99.18). Catalysed by dolichyl-diphosphooligosaccharide---protein glycosyltransferase: ARB_06492; dolichyl-diphosphooligosaccharide---protein glycosyltransferase subunit 1 (ribophorin I): ARB_05052; dolichyl-diphosphooligosaccharide---protein glycosyltransferase subunit 2 (ribophorin II): ARB_05925; dolichyl-diphosphooligosaccharide---protein glycosyltransferase subunit 3/6: ARB_02620; dolichyl-diphosphooligosaccharide---protein glycosyltransferase subunit DDOST/WBP1: ARB_00740.
ADP + Orthophosphate <=> ATP + H2O. ATP + H2O <=> ADP + Orthophosphate (R00086, EC 3.6.1.5). Catalysed by Golgi apyrase: ARB_03010.
D-Ribose 5-phosphate + D-Glyceraldehyde 3-phosphate + L-Glutamine <=> Pyridoxal phosphate. D-Ribose 5-phosphate + D-Glyceraldehyde 3-phosphate + L-Glutamine <=> Pyridoxal phosphate + L-Glutamate + 3 H2O + Orthophosphate (R10089, EC 4.3.3.6). Catalysed by pyridoxal 5'-phosphate synthase pdxS subunit: ARB_06744; pyridoxal 5'-phosphate synthase pdxT subunit: ARB_04923.
2-Oxoadipate <=> Glutaryl-CoA. 2-Oxoadipate + CoA + NAD+ <=> Glutaryl-CoA + CO2 + NADH + H+ (R01933, EC 1.2.1.-). Catalysed by 2-oxoglutarate dehydrogenase E2 component (dihydrolipoamide succinyltransferase): ARB_02549.
Anhydromevalonyl-CoA + N5-Hydroxy-L-ornithine <=> N5-Anhydromevalonyl-N5-hydroxy-L-ornithine. N5-Hydroxy-L-ornithine + Anhydromevalonyl-CoA <=> N5-Anhydromevalonyl-N5-hydroxy-L-ornithine + CoA (R13753, EC 2.3.1.-). Catalysed by N5-hydroxy-L-ornithine N5-transacylase: ARB_06708.
N5-Anhydromevalonyl-N5-hydroxy-L-ornithine <=> Fusarinine C. 3 N5-Anhydromevalonyl-N5-hydroxy-L-ornithine <=> Fusarinine C (R13754). Catalysed by fusarinine C synthase: ARB_07850.
Malonyl-[acyl-carrier protein] + Hexadecanoyl-[acp] <=> 3-Oxostearoyl-[acp]. Hexadecanoyl-[acp] + Malonyl-[acyl-carrier protein] <=> 3-Oxostearoyl-[acp] + Acyl-carrier protein + CO2 (R07762, EC 2.3.1.179, 2.3.1.199). Catalysed by 3-oxoacyl-[acyl-carrier-protein] synthase II: ARB_03850; fatty acid elongase 3: ARB_06714.
3-Oxostearoyl-[acp] <=> (3R)-3-Hydroxyoctadecanoyl-[acyl-carrier protein]. 3-Oxostearoyl-[acp] + NADPH + H+ <=> (3R)-3-Hydroxyoctadecanoyl-[acyl-carrier protein] + NADP+ (R07763, EC 1.1.1.100). Catalysed by 3-oxoacyl-[acyl-carrier protein] reductase: ARB_02065, ARB_05487.
Octanoic acid <=> [Lipoyl-carrier protein E2]-N6-octanoyl-L-lysine. ATP + Octanoic acid + Lipoyl-carrier protein E2 <=> [Lipoyl-carrier protein E2]-N6-octanoyl-L-lysine + AMP + Diphosphate (R12429, EC 6.3.1.20). Catalysed by lipoate---protein ligase: ARB_00175.
Hexadecanoic acid <=> Palmitoyl-CoA. Palmitoyl-CoA + H2O <=> CoA + Hexadecanoic acid (R01274, EC 3.1.2.22). Catalysed by palmitoyl-protein thioesterase: ARB_05715.
Palmitoyl-CoA + Retinol <=> CoA + Retinyl palmitate (R02367, EC 2.3.1.76). Catalysed by diacylglycerol O-acyltransferase 1: ARB_04951.
Retinol <=> Retinal. Retinol + NAD+ <=> Retinal + NADH + H+ (R02124, EC 1.1.1.1). Catalysed by S-(hydroxymethyl)glutathione dehydrogenase / alcohol dehydrogenase: ARB_06379; alcohol dehydrogenase, propanol-preferring: ARB_00923.
Links Retinol and Retinyl ester. Acyl-CoA + Retinol <=> CoA + Retinyl ester (R02366, EC 2.3.1.76). Catalysed by diacylglycerol O-acyltransferase 1: ARB_04951.
11-cis-Retinol <=> 11-cis-Retinyl palmitate. Palmitoyl-CoA + 11-cis-Retinol <=> CoA + 11-cis-Retinyl palmitate (R08381, EC 2.3.1.76). Catalysed by diacylglycerol O-acyltransferase 1: ARB_04951.
CoA <=> Acyl-carrier protein. CoA + Apo-[acyl-carrier protein] <=> Adenosine 3',5'-bisphosphate + Acyl-carrier protein (R01625, EC 2.7.8.7, 2.7.8.-). Catalysed by holo-[acyl-carrier protein] synthase: ARB_03548; 4'-phosphopantetheinyl transferase: ARB_04924.
Hexadecanoyl-[acp] <=> Palmitoyl-CoA. Hexadecanoyl-[acp] + CoA <=> Palmitoyl-CoA + Acyl-carrier protein (R10700, EC 2.3.1.86). Catalysed by fatty acid synthase subunit beta, fungi type: ARB_02752, ARB_06046.
Malonyl-CoA <=> Very-long-chain 3-oxoacyl-CoA. Very-long-chain acyl-CoA + Malonyl-CoA <=> Very-long-chain 3-oxoacyl-CoA + CO2 + CoA (R10825, EC 2.3.1.199). Catalysed by fatty acid elongase 3: ARB_06714.
Acetoacetyl-CoA <=> Acetoacetate. Succinyl-CoA + Acetoacetate <=> Succinate + Acetoacetyl-CoA (R00410, EC 2.8.3.5). Catalysed by 3-oxoacid CoA-transferase: ARB_03474.
Acetoacetyl-CoA <=> Acetoacetate. ATP + Acetoacetate + CoA <=> AMP + Diphosphate + Acetoacetyl-CoA (R01357, EC 6.2.1.16). Catalysed by acetoacetyl-CoA synthetase: ARB_00069, ARB_04342.
Acetoacetyl-CoA <=> (S)-3-Hydroxybutanoyl-CoA. (S)-3-Hydroxybutanoyl-CoA + NADP+ <=> Acetoacetyl-CoA + NADPH + H+ (R01976, EC 1.1.1.157). Catalysed by 3-hydroxybutyryl-CoA dehydrogenase: ARB_03702.
Episterol <=> 5,7,24(28)-Ergostatrienol. Episterol + 2 Ferrocytochrome b5 + Oxygen + 2 H+ <=> 5,7,24(28)-Ergostatrienol + 2 Ferricytochrome b5 + 2 H2O (R07505). Catalysed by Delta7-sterol 5-desaturase: ARB_04289, ARB_05812.
3-Oxopropanoate <=> beta-Alanine. beta-Alanine + 2-Oxoglutarate <=> 3-Oxopropanoate + L-Glutamate (R00908, EC 2.6.1.19). Catalysed by 4-aminobutyrate aminotransferase / (S)-3-amino-2-methylpropionate transaminase: ARB_07120.
Methylmalonate <=> (R)-Methylmalonyl-CoA. Methylmalonate + CoA + ATP <=> (R)-Methylmalonyl-CoA + AMP + Diphosphate (R03383, EC 6.2.1.-). Catalysed by malonyl-CoA/methylmalonyl-CoA synthetase: ARB_00727, ARB_06354, ARB_07764.
Propanoyl-CoA <=> 2-Methylacetoacetyl-CoA. Propanoyl-CoA + Acetyl-CoA <=> CoA + 2-Methylacetoacetyl-CoA (R00927, EC 2.3.1.16). Catalysed by acetyl-CoA acyltransferase 1: ARB_01644, ARB_02304.
Propanoyl-CoA <=> Enzyme N6-(S-propyldihydrolipoyl)lysine. Propanoyl-CoA + Enzyme N6-(dihydrolipoyl)lysine <=> CoA + Enzyme N6-(S-propyldihydrolipoyl)lysine (R10998, EC 2.3.1.168). Catalysed by 2-oxoisovalerate dehydrogenase E2 component (dihydrolipoyl transacylase): ARB_00416.
2,5-Dichloro-4-oxohex-2-enedioate <=> 2,5-Dichloro-carboxymethylenebut-2-en-4-olide. 2,5-Dichloro-carboxymethylenebut-2-en-4-olide + H2O <=> 2,5-Dichloro-4-oxohex-2-enedioate (R06835, EC 3.1.1.45). Catalysed by carboxymethylenebutenolidase: ARB_04193.
L-Glutamate <=> L-Glutamine. L-Glutamine + H2O <=> L-Glutamate + Ammonia (R00256, EC 6.3.5.5). Catalysed by carbamoyl-phosphate synthase large subunit: ARB_06458; carbamoyl-phosphate synthase small subunit: ARB_04047; carbamoyl-phosphate synthase / aspartate carbamoyltransferase: ARB_01717.
2-Oxoglutaramate <=> 2-Oxoglutarate. 2-Oxoglutaramate + H2O <=> 2-Oxoglutarate + Ammonia (R00269, EC 3.5.1.3). Catalysed by omega-amidase: ARB_07540.
2-Oxoglutarate <=> L-Glutamate. 2 L-Glutamate + NAD+ <=> L-Glutamine + 2-Oxoglutarate + NADH + H+ (R00093, EC 1.4.1.14). Catalysed by glutamate synthase (NADH): ARB_04215.
L-Glutamate <=> (S)-1-Pyrroline-5-carboxylate. (S)-1-Pyrroline-5-carboxylate + NAD+ + 2 H2O <=> L-Glutamate + NADH + H+ (R00707, EC 1.2.1.88). Catalysed by 1-pyrroline-5-carboxylate dehydrogenase: ARB_02785, ARB_02852.
2-Oxoglutarate <=> L-Glutamate. L-Glutamate + NAD+ + H2O <=> 2-Oxoglutarate + Ammonia + NADH + H+ (R00243, EC 1.4.1.2). Catalysed by glutamate dehydrogenase: ARB_05093.
Glycine + 2-Oxoglutarate <=> Glyoxylate + L-Glutamate. Glycine + H2O + Oxygen <=> Glyoxylate + Ammonia + Hydrogen peroxide (R00366, EC 1.4.3.3). Catalysed by D-amino-acid oxidase: ARB_03038.
Glyoxylate <=> (4R)-4-Hydroxy-2-oxoglutarate. (4R)-4-Hydroxy-2-oxoglutarate <=> Pyruvate + Glyoxylate (R00471, EC 4.1.3.16). Catalysed by 4-hydroxy-2-oxoglutarate aldolase: ARB_01658, ARB_05761.
(4R)-4-Hydroxy-2-oxoglutarate <=> L-erythro-4-Hydroxyglutamate. L-erythro-4-Hydroxyglutamate + 2-Oxoglutarate <=> (4R)-4-Hydroxy-2-oxoglutarate + L-Glutamate (R05052, EC 2.6.1.1). Catalysed by aspartate aminotransferase, cytoplasmic: ARB_04957, ARB_05138; aspartate aminotransferase, mitochondrial: ARB_03740.
L-erythro-4-Hydroxyglutamate <=> L-1-Pyrroline-3-hydroxy-5-carboxylate. L-1-Pyrroline-3-hydroxy-5-carboxylate + NAD+ + 2 H2O <=> L-erythro-4-Hydroxyglutamate + NADH + H+ (R04444, EC 1.2.1.88). Catalysed by 1-pyrroline-5-carboxylate dehydrogenase: ARB_02785, ARB_02852.
L-erythro-4-Hydroxyglutamate <=> L-1-Pyrroline-3-hydroxy-5-carboxylate. L-1-Pyrroline-3-hydroxy-5-carboxylate + NADP+ + 2 H2O <=> L-erythro-4-Hydroxyglutamate + NADPH + H+ (R04445, EC 1.2.1.88). Catalysed by 1-pyrroline-5-carboxylate dehydrogenase: ARB_02785, ARB_02852.
L-erythro-4-Hydroxyglutamate <=> L-4-Hydroxyglutamate semialdehyde. L-erythro-4-Hydroxyglutamate + NADH + H+ <=> L-4-Hydroxyglutamate semialdehyde + NAD+ + H2O (R05051, EC 1.2.1.88). Catalysed by 1-pyrroline-5-carboxylate dehydrogenase: ARB_02785, ARB_02852.
